BiGGr 562_58215: Pentose phosphate pathway
Organism: Escherichia coli (genome 562.58215)
12 reactions and 13 genes.
The model file names no subsystems; reactions are grouped by the subsystem or pathway that their identifiers have in BiGG, VMH, KEGG or MetaCyc, so a group may be only a fragment of its pathway.

1. glucose 6-phosphate dehydrogenase, EC 1.1.1.363, 1.1.1.49
   D-glucopyranose 6-phosphate(2-) + NADP(3-) <=> 6-O-phosphonato-D-glucono-1,5-lactone(2-) + hydron + NADPH(4-)  (cytosol)
   Genes: MILNIBAC_00284

2. 6-phosphogluconolactonase, EC 3.1.1.31
   6-O-phosphonato-D-glucono-1,5-lactone(2-) + water => 6-phosphonatooxy-D-gluconate + hydron  (cytosol)
   Genes: MILNIBAC_01426

3. 6-phosphogluconate dehydratase, EC 4.2.1.12
   6-phosphonatooxy-D-gluconate => 2-dehydro-3-deoxy-6-phosphonato-D-gluconate(3-) + water  (cytosol)
   Genes: MILNIBAC_00285

4. 2-dehydro-3-deoxy-phosphogluconate aldolase, EC 4.1.2.14, 4.1.2.55
   2-dehydro-3-deoxy-6-phosphonato-D-gluconate(3-) => glyceraldehyde 3-phosphate(2-) + pyruvate  (cytosol)
   Genes: MILNIBAC_00286

5. transaldolase, EC 2.2.1.2
   glyceraldehyde 3-phosphate(2-) + sedoheptulose 7-phosphate(2-) <=> D-erythrose 4-phosphate(2-) + beta-D-fructofuranose 6-phosphate(2-)  (cytosol)
   Genes: MILNIBAC_02127 or MILNIBAC_04076

6. Sedoheptulose 1,7-bisphosphate D-glyceraldehyde-3-phosphate-lyase, EC 4.1.2, 4.1.2.13
   sedoheptulose 1,7-bisphosphate(4-) <=> glycerone phosphate(2-) + D-erythrose 4-phosphate(2-)  (cytosol)
   Genes: MILNIBAC_03619

7. transketolase, EC 2.2.1.1
   D-erythrose 4-phosphate(2-) + D-xylulose 5-phosphate(2-) <=> beta-D-fructofuranose 6-phosphate(2-) + glyceraldehyde 3-phosphate(2-)  (cytosol)
   Genes: MILNIBAC_03605 or MILNIBAC_04075

8. transketolase, EC 2.2.1.1
   D-ribofuranose 5-phosphate(2-) + D-xylulose 5-phosphate(2-) <=> glyceraldehyde 3-phosphate(2-) + sedoheptulose 7-phosphate(2-)  (cytosol)
   Genes: MILNIBAC_03605 or MILNIBAC_04075

9. phosphofructokinase (s7p), EC 2.7.1, 2.7.1.11
   ATP(4-) + sedoheptulose 7-phosphate(2-) => ADP(3-) + hydron + sedoheptulose 1,7-bisphosphate(4-)  (cytosol)
   Genes: MILNIBAC_02604

10. phosphogluconate dehydrogenase, EC 1.1.1.351, 1.1.1.44
   6-phosphonatooxy-D-gluconate + NADP(3-) => carbon dioxide + NADPH(4-) + D-ribulose 5-phosphate(2-)  (cytosol)
   Genes: MILNIBAC_00086

11. ribulose 5-phosphate 3-epimerase, EC 5.1.3.1
   D-ribulose 5-phosphate(2-) <=> D-xylulose 5-phosphate(2-)  (cytosol)
   Genes: MILNIBAC_03166

12. ribose-5-phosphate isomerase, EC 5.3.1.6
   D-ribofuranose 5-phosphate(2-) <=> D-ribulose 5-phosphate(2-)  (cytosol)
   Genes: MILNIBAC_03630